BLOOD GROUP SYNTHESIS in an organism or community that the file does not name
Subsystem of AUG15_reduced_model_CF_ZeLa_P2_Bio146 (LewisLabUCSD/iCHO3K), a genome-scale metabolic model of an organism or community that the file does not name. It holds 6 reactions and 13 genes.

- udp-n-acetyl-d-glucosamine + galactosyl glucosyl ceramide -> H+ + udp c9h11n2o12p2 + n-acetyl-beta-d-glucosaminyl-(1->3)-beta-d-galactosyl-(1->4)-beta-d-glucosylceramide in the Golgi apparatus. UDP-GlcNAc:betaGal beta-1,3-N-acetylglucosaminyltransferase 5, encoded by B3gnt5.
- udpgalactose + n-acetyl-beta-d-glucosaminyl-(1->3)-beta-d-galactosyl-(1->4)-beta-d-glucosylceramide -> H+ + udp c9h11n2o12p2 + lactoneotetraosylceramide in the Golgi apparatus. UDP-GlcNAc:betaGal beta-1,3-N-acetylglucosaminyltransferase 3, Golgi apparatus, encoded by B4galt1 or B4galt2 or B4galt3 or B4galt4 or B3gnt3.
- lactoneotetraosylceramide + udp-n-acetyl-d-glucosamine -> H+ + udp c9h11n2o12p2 + nlc5cer in the Golgi apparatus. UDP-GlcNAc:betaGal beta-1,3-N-acetylglucosaminyltransferase 1, encoded by B3gnt2 or B3gnt4 or B3gnt3.
- udpgalactose + nlc5cer -> H+ + udp c9h11n2o12p2 + nLc6Cer in the Golgi apparatus. UDP-GlcNAc:betaGal beta-1,3-N-acetylglucosaminyltransferase 3, Golgi apparatus, encoded by B4galt1 or B4galt3 or B4galt4 or B3gnt3.
- nLc6Cer + gdp-l-fucose -> H+ + vi2fuc-nlc6 + gdp c10h12n5o11p2 in the Golgi apparatus. Galactoside 2-alpha-L-fucosyltransferase 1, encoded by Fut1 or Fut2 or Fut10 or Fut11.
- udpgalactose + vi2fuc-nlc6 -> H+ + udp c9h11n2o12p2 + (gal)4 (glc)1 (glcnac)2 (lfuc)1 (cer)1 (14) in the Golgi apparatus. ABO blood group (transferase A, alpha 1-3-N-acetylgalactosaminyltransferase; transferase B, alpha 1-3-galactosyltransferase), encoded by Abo.